KBase model GCF_000020985.1: Fatty Acid Degradation
Organism: Thermodesulfovibrio yellowstonii DSM 11347
3 reactions.
The model file names no subsystems; reactions are grouped by the subsystem or pathway that their identifiers have in BiGG, VMH, KEGG or MetaCyc, so a group may be only a fragment of its pathway.

1. fatty acid oxidation (double bonds on even num. carbon), peroxisomal
   6 NADH + NADP + 7 Acetyl-CoA + 6 H2O2 + 6 H+ -> 6 H2O + 6 NAD + NADPH + 6 O2 + 6 CoA + Tetradecenoyl-CoA  (cytosol)

2. Fatty acid oxidation (double bond on even num. carbon), peroxisomal
   8 NADH + NADP + 9 Acetyl-CoA + 8 H2O2 + 8 H+ -> 8 H2O + 8 NAD + NADPH + 8 O2 + 8 CoA + Octadecenoyl-CoA  (cytosol)

3. Fatty acid oxidation (double bond on even num. carbon), peroxisomal
   7 NADH + NADP + 8 Acetyl-CoA + 7 H2O2 + 7 H+ -> 7 H2O + 7 NAD + NADPH + 7 O2 + 7 CoA + Hexadecenoyl-CoA  (cytosol)